One subsystem of GCF_964248195.1 (pascalaldo/bigg_models_data), a genome-scale metabolic model of an organism or community that the file does not name: 23 reactions and 2 genes.
The model file names no subsystems; reactions are grouped by the subsystem or pathway that their identifiers have in BiGG, VMH, KEGG or MetaCyc, so a group may be only a fragment of its pathway.

- CO2 [extracellular space] ⇌ CO2 [periplasm]. CO2 transport via diffusion (extracellular to periplasm), spontaneous (no gene). MetaNetX MNXR96810.
- Fe2+ [extracellular space] ⇌ Fe2+ [periplasm]. Iron (II) transport via diffusion (extracellular to periplasm), encoded by CLOINNGCF_964248195_16580. Rhea 28486, 28487; MetaNetX MNXR99505.
- H2O [extracellular space] ⇌ H2O [periplasm]. H2O transport via diffusion (extracellular to periplasm), spontaneous (no gene). Rhea 29667, 29668; MetaNetX MNXR98641.
- Methanol [extracellular space] ⇌ Methanol [periplasm]. Methanol transport via diffusion (extracellular to periplasm), spontaneous (no gene). Rhea 34871, 34872; MetaNetX MNXR101464.
- Magnesium [extracellular space] ⇌ Magnesium [periplasm]. Magnesium (Mg+2) transport via diffusion (extracellular to periplasm), encoded by CLOINNGCF_964248195_07425. Rhea 29827, 29828; MetaNetX MNXR101507.
- Ammonium [extracellular space] ⇌ Ammonium [periplasm]. Ammonia transport via diffusion (extracellular to periplasm), spontaneous (no gene). Rhea 28747, 28748; MetaNetX MNXR101950.
- O2 [extracellular space] ⇌ O2 [periplasm]. Oxygen transport via diffusion (extracellular to periplasm), spontaneous (no gene). MetaNetX MNXR102090.
Boundary reactions, extracellular space, both ways: Adenine; 2-Aminoethylphosphonate; N-Acetyl-D-glucosamine(anhydrous)N-Acetylmuramic acid; Cadmium; D-Fructose; D Galactosamine C6H13NO5; Beta D-Galactose; Hydrogen; L-alanine-L-glutamate; 2(alpha-D-Mannosyl)-D-glycerate; D-Mannitol; L-Prolinylglycine; Selenate; Trehalose; Urea; Zinc.

Subsystem: Transport, Outer Membrane Porin